# Metabolic pathways - Pseudomonas yamanorum (part 8 of 11)
KEGG pathway pym01100
Organism: Pseudomonas yamanorum (Prokaryotes > Bacteria > other Gammaproteobacteria > Pseudomonas)
Derived from the reference map by orthology, which does not show that the pathway is active here.

Further reactions:
* Ammonia <=> Carbamoyl phosphate. ATP + Ammonia + HCO3- <=> ADP + Carbamoyl phosphate + H2O (R00150, EC 2.7.2.2). Catalysed by carbamate kinase: AK972_1143.
* alpha-Aminopropiononitrile <=> Alanine. alpha-Aminopropiononitrile + 2 H2O <=> Alanine + Ammonia (R03542, EC 3.5.5.1). Catalysed by nitrilase: AK972_2485.
* gamma-Amino-gamma-cyanobutanoate <=> Glutamate. gamma-Amino-gamma-cyanobutanoate + 2 H2O <=> Glutamate + Ammonia (R01887, EC 3.5.5.1). Catalysed by nitrilase: AK972_2485.
* Oxaloacetate <=> Pyruvate. Oxaloacetate <=> Pyruvate + CO2 (R00217, EC 4.1.1.112). Catalysed by oxaloacetate decarboxylase: AK972_2128.
* Pyruvate <=> (S)-Lactate. (S)-Lactate + 2 Ferricytochrome c <=> Pyruvate + 2 Ferrocytochrome c + 2 H+ (R00196, EC 1.1.2.3). Catalysed by L-lactate dehydrogenase (cytochrome): AK972_1127.
* Acetate <=> Acetyl-CoA. ATP + Acetate + CoA <=> ADP + Acetyl-CoA + Orthophosphate (R00229, EC 6.2.1.13). Catalysed by acetate---CoA ligase (ADP-forming): AK972_2094.
* Acetate <=> Acetyl adenylate. ATP + Acetate <=> Diphosphate + Acetyl adenylate (R00316, EC 6.2.1.1). Catalysed by acetyl-CoA synthetase: AK972_1286, AK972_2815, AK972_5138.
* Acetyl adenylate <=> Acetyl-CoA. Acetyl adenylate + CoA <=> AMP + Acetyl-CoA (R00236, EC 6.2.1.1). Catalysed by acetyl-CoA synthetase: AK972_1286, AK972_2815, AK972_5138.
* Acetaldehyde <=> Acetate. Acetaldehyde + NAD+ + H2O <=> Acetate + NADH + H+ (R00710, EC 1.2.1.3). Catalysed by aldehyde dehydrogenase (NAD+): AK972_1743, AK972_1748.
* Acetaldehyde <=> Acetate. Acetaldehyde + NADP+ + H2O <=> Acetate + NADPH + H+ (R00711, EC 1.2.1.-). Catalysed by aldehyde dehydrogenase: AK972_0485.
* Acetaldehyde <=> Phosphonoacetaldehyde. Phosphonoacetaldehyde + H2O <=> Acetaldehyde + Orthophosphate (R00747, EC 3.11.1.1). Catalysed by phosphonoacetaldehyde hydrolase: AK972_1877, AK972_4886.
* Methylphosphonate <=> alpha-D-Ribose 1-methylphosphonate 5-triphosphate. ATP + Methylphosphonate <=> alpha-D-Ribose 1-methylphosphonate 5-triphosphate + Adenine (R10185, EC 2.7.8.37). Catalysed by alpha-D-ribose 1-methylphosphonate 5-triphosphate synthase subunit PhnL: AK972_1539; alpha-D-ribose 1-methylphosphonate 5-triphosphate synthase subunit PhnI: AK972_1536; alpha-D-ribose 1-methylphosphonate 5-triphosphate synthase subunit PhnH: AK972_1535; alpha-D-ribose 1-methylphosphonate 5-triphosphate synthase subunit PhnG: AK972_1534.
* alpha-D-Ribose 1-methylphosphonate 5-triphosphate <=> alpha-D-Ribose 1-methylphosphonate 5-phosphate. alpha-D-Ribose 1-methylphosphonate 5-triphosphate + H2O <=> alpha-D-Ribose 1-methylphosphonate 5-phosphate + Diphosphate (R10186, EC 3.6.1.63). Catalysed by alpha-D-ribose 1-methylphosphonate 5-triphosphate diphosphatase: AK972_1540.
* alpha-D-Ribose 1-methylphosphonate 5-phosphate <=> alpha-D-Ribose 1,2-cyclic phosphate 5-phosphate. alpha-D-Ribose 1-methylphosphonate 5-phosphate + S-Adenosyl-L-methionine + Reduced acceptor <=> alpha-D-Ribose 1,2-cyclic phosphate 5-phosphate + Methane + L-Methionine + 5'-Deoxyadenosine + Acceptor (R10204, EC 4.7.1.1). Catalysed by alpha-D-ribose 1-methylphosphonate 5-phosphate C-P lyase: AK972_1537.
* alpha-D-Ribose 1,2-cyclic phosphate 5-phosphate <=> D-Ribose 1,5-bisphosphate. alpha-D-Ribose 1,2-cyclic phosphate 5-phosphate + H2O <=> D-Ribose 1,5-bisphosphate (R10205, EC 3.1.4.55). Catalysed by phosphoribosyl 1,2-cyclic phosphate phosphodiesterase: AK972_1542.
* D-Ribose 1,5-bisphosphate <=> 5-Phospho-alpha-D-ribose 1-diphosphate. D-Ribose 1,5-bisphosphate + ATP <=> 5-Phospho-alpha-D-ribose 1-diphosphate + ADP (R06836, EC 2.7.4.23). Catalysed by ribose 1,5-bisphosphokinase: AK972_1541.
* Methylglyoxal <=> Pyruvate. Methylglyoxal + NAD+ + H2O <=> Pyruvate + NADH + H+ (R00203, EC 1.2.1.22). Catalysed by lactaldehyde dehydrogenase / glycolaldehyde dehydrogenase: AK972_2731, AK972_2745.
* Pyruvate <=> Acetyl-CoA. Pyruvate + CoA + NAD+ <=> Acetyl-CoA + CO2 + NADH + H+ (R00209, EC 1.2.1.104). Catalysed by pyruvate dehydrogenase E1 component: AK972_1868, AK972_2513, AK972_5455; dihydrolipoyl dehydrogenase: AK972_1581, AK972_1819; pyruvate dehydrogenase E2 component (dihydrolipoyllysine-residue acetyltransferase): AK972_5456.
* Pyruvate <=> (R)-Lactate. (R)-Lactate + Acceptor <=> Pyruvate + Reduced acceptor (R00297, EC 1.1.99.6). Catalysed by D-lactate dehydrogenase: AK972_5173.
* Pyruvate <=> (R)-Lactate. (R)-Lactate + NAD+ <=> Pyruvate + NADH + H+ (R00704, EC 1.1.1.28). Catalysed by D-lactate dehydrogenase: AK972_1344.
* Pyruvate <=> L-Cysteine. L-Cysteine + H2O <=> Hydrogen sulfide + Pyruvate + Ammonia (R00782, EC 4.4.1.1, 4.4.1.13, 4.4.1.28). Catalysed by cystathionine gamma-lyase: AK972_2578; cysteine-S-conjugate beta-lyase: AK972_3211; cysteine-S-conjugate beta-lyase: AK972_2758; cystathionine gamma-lyase / homocysteine desulfhydrase: AK972_5187; L-cysteine desulfidase: AK972_4649.
* L-Cystine <=> Thiocysteine. L-Cystine + H2O <=> Pyruvate + Ammonia + Thiocysteine (R02408, EC 4.4.1.1, 4.4.1.13). Catalysed by cystathionine gamma-lyase: AK972_2578; cysteine-S-conjugate beta-lyase: AK972_3211; cysteine-S-conjugate beta-lyase: AK972_2758; cystathionine gamma-lyase / homocysteine desulfhydrase: AK972_5187.
* L-Cysteate <=> 3-Sulfopyruvate. L-Cysteate + 2-Oxoglutarate <=> 3-Sulfopyruvate + L-Glutamate (R02433, EC 2.6.1.1). Catalysed by aspartate aminotransferase: AK972_3217, AK972_3728, AK972_3973; aspartate aminotransferase: AK972_1457.
* D-Alanine <=> D-Alanyl-D-alanine. ATP + 2 D-Alanine <=> ADP + Orthophosphate + D-Alanyl-D-alanine (R01150, EC 6.3.2.4). Catalysed by D-alanine-D-alanine ligase: AK972_0794, AK972_5075.
* Pyruvate <=> Mercaptopyruvate. Mercaptopyruvate + Thioredoxin <=> Hydrogen sulfide + Pyruvate + Thioredoxin disulfide (R03105, EC 2.8.1.2). Catalysed by thiosulfate/3-mercaptopyruvate sulfurtransferase: AK972_0142, AK972_5413.
* L-Cysteine <=> D-Cysteine (R00903, EC 5.1.1.10). Catalysed by amino-acid racemase: AK972_2727.
* D-Cysteine <=> Pyruvate. D-Cysteine + H2O <=> Hydrogen sulfide + Ammonia + Pyruvate (R01874, EC 4.4.1.15). Catalysed by D-cysteine desulfhydrase: AK972_5704.
* Pyruvate <=> Acetate. Pyruvate + Ubiquinone + H2O <=> Acetate + Ubiquinol + CO2 (R03145, EC 1.2.5.1). Catalysed by pyruvate dehydrogenase (quinone): AK972_2770.
* 3-Sulfinylpyruvate <=> 3-Sulfino-L-alanine. 3-Sulfino-L-alanine + 2-Oxoglutarate <=> 3-Sulfinylpyruvate + L-Glutamate (R02619, EC 2.6.1.1). Catalysed by aspartate aminotransferase: AK972_3217, AK972_3728, AK972_3973; aspartate aminotransferase: AK972_1457.
* L-Cysteine + [Enzyme]-cysteine <=> [Enzyme]-S-sulfanylcysteine. [Enzyme]-cysteine + L-Cysteine <=> [Enzyme]-S-sulfanylcysteine + L-Alanine (R07460, EC 2.8.1.7). Catalysed by cysteine desulfurase: AK972_1735, AK972_4860.
* 3-Sulfino-L-alanine <=> Hypotaurine. 3-Sulfino-L-alanine <=> Hypotaurine + CO2 (R02466, EC 4.1.1.15). Catalysed by glutamate decarboxylase: AK972_2717.
* Taurine <=> L-Cysteate. L-Cysteate <=> Taurine + CO2 (R01682, EC 4.1.1.15). Catalysed by glutamate decarboxylase: AK972_2717.
* Mercaptopyruvate <=> L-Cysteine. L-Cysteine + 2-Oxoglutarate <=> Mercaptopyruvate + Glutamate (R00896, EC 2.6.1.1). Catalysed by aspartate aminotransferase: AK972_3217, AK972_3728, AK972_3973; aspartate aminotransferase: AK972_1457.
* Phosphoenolpyruvate <=> Pyruvate. Nucleoside triphosphate + Pyruvate <=> NDP + Phosphoenolpyruvate (R02320, EC 2.7.1.40). Catalysed by pyruvate kinase: AK972_1075, AK972_1551.
* Oxaloacetate <=> L-Aspartate. L-Aspartate + H2O + Oxygen <=> Oxaloacetate + Ammonia + Hydrogen peroxide (R00357, EC 1.4.3.16). Catalysed by L-aspartate oxidase: AK972_4523.
* Glyoxylate <=> Glycolate. Glycolate + NAD+ <=> Glyoxylate + NADH + H+ (R00717, EC 1.1.1.29). Catalysed by glycerate dehydrogenase: AK972_0765.
* 2-Oxoglutarate <=> Succinyl-CoA. 2-Oxoglutarate + CoA + NAD+ <=> Succinyl-CoA + CO2 + NADH + H+ (R08549, EC 1.2.1.105). Catalysed by 2-oxoglutarate dehydrogenase E1 component: AK972_1579; dihydrolipoyl dehydrogenase: AK972_1581, AK972_1819; 2-oxoglutarate dehydrogenase E2 component (dihydrolipoamide succinyltransferase): AK972_1580.
* D-Glutamate <=> D-Glutamine. D-Glutamine + H2O <=> D-Glutamate + Ammonia (R01579, EC 3.5.1.2, 3.5.1.38). Catalysed by glutaminase: AK972_3346; glutamin-(asparagin-)ase: AK972_3826.
* L-Glutamine <=> D-Glutamine (R00579, EC 5.1.1.10). Catalysed by amino-acid racemase: AK972_2727.
* (3S)-Citramalyl-CoA <=> Itaconyl-CoA. (3S)-Citramalyl-CoA <=> Itaconyl-CoA + H2O (R02491, EC 4.2.1.56). Catalysed by itaconyl-CoA hydratase / mesaconyl-C4 CoA hydratase: AK972_2536.
* (3S)-Citramalyl-CoA <=> (S)-2-Methylmalate. Succinyl-CoA + (S)-2-Methylmalate <=> Succinate + (3S)-Citramalyl-CoA (R03154, EC 2.8.3.22). Catalysed by itaconate CoA-transferase: AK972_2539.
* Long-chain acyl-[acyl-carrier protein] <=> 5'-Methylthioadenosine. Acyl-[acyl-carrier protein] + S-Adenosyl-L-methionine <=> Acyl-carrier protein + 5'-Methylthioadenosine + N-Acyl-L-homoserine lactone (R08940, EC 2.3.1.184). Catalysed by acyl homoserine lactone synthase: AK972_2551.
* 5'-Methylthioadenosine <=> 5'-S-Methyl-5'-thioinosine. 5'-Methylthioadenosine + H2O <=> 5'-S-Methyl-5'-thioinosine + Ammonia (R09660, EC 3.5.4.31). Catalysed by 5-methylthioadenosine/S-adenosylhomocysteine deaminase: AK972_4173.
* Succinate semialdehyde <=> 2,4-Dihydroxyhept-2-enedioate. Succinate semialdehyde + Pyruvate <=> 2,4-Dihydroxyhept-2-enedioate (R01647, EC 4.1.2.52). Catalysed by 4-hydroxy-2-oxoheptanedioate aldolase: AK972_2746, AK972_3755.
* 2-Methylpropanoyl-CoA <=> 2-Methylprop-2-enoyl-CoA. 2-Methylpropanoyl-CoA + Acceptor <=> 2-Methylprop-2-enoyl-CoA + Reduced acceptor (R02661, EC 1.3.8.1, 1.3.8.7). Catalysed by butyryl-CoA dehydrogenase: AK972_2818; acyl-CoA dehydrogenase: AK972_1907, AK972_2093, AK972_2537, AK972_4276.
* 2-Methylprop-2-enoyl-CoA <=> (S)-3-Hydroxyisobutyryl-CoA. 2-Methylprop-2-enoyl-CoA + H2O <=> (S)-3-Hydroxyisobutyryl-CoA (R04224, EC 4.2.1.17). Catalysed by enoyl-CoA hydratase: AK972_2819, AK972_3992; 3-hydroxyacyl-CoA dehydrogenase / enoyl-CoA hydratase / 3-hydroxybutyryl-CoA epimerase: AK972_1417; 3-hydroxyacyl-CoA dehydrogenase / enoyl-CoA hydratase / 3-hydroxybutyryl-CoA epimerase / enoyl-CoA isomerase: AK972_4244.
* (S)-3-Hydroxyisobutyrate <=> (S)-Methylmalonate semialdehyde. (S)-3-Hydroxyisobutyrate + NAD+ <=> (S)-Methylmalonate semialdehyde + NADH + H+ (R05066, EC 1.1.1.31). Catalysed by 3-hydroxyisobutyrate dehydrogenase: AK972_5222.
* (S)-Methylmalonate semialdehyde <=> Propanoyl-CoA. (S)-Methylmalonate semialdehyde + CoA + NAD+ <=> Propanoyl-CoA + CO2 + NADH + H+ (R00935, EC 1.2.1.27). Catalysed by malonate-semialdehyde dehydrogenase (acetylating) / methylmalonate-semialdehyde dehydrogenase: AK972_2362, AK972_5223, AK972_5231.
* (S)-Methylmalonate semialdehyde <=> Methylmalonate. (S)-Methylmalonate semialdehyde + NAD+ + H2O <=> Methylmalonate + NADH + H+ (R03869, EC 1.2.1.3). Catalysed by aldehyde dehydrogenase (NAD+): AK972_1743, AK972_1748.
* (S)-Methylmalonate semialdehyde <=> L-3-Aminoisobutanoate. L-Alanine + (S)-Methylmalonate semialdehyde <=> Pyruvate + L-3-Aminoisobutanoate (R04187, EC 2.6.1.18). Catalysed by beta-alanine--pyruvate transaminase: AK972_5232.
* (S)-Methylmalonate semialdehyde <=> L-3-Aminoisobutanoate. L-3-Aminoisobutanoate + 2-Oxoglutarate <=> (S)-Methylmalonate semialdehyde + L-Glutamate (R04188, EC 2.6.1.22). Catalysed by 4-aminobutyrate aminotransferase / (S)-3-amino-2-methylpropionate transaminase / 5-aminovalerate transaminase: AK972_0932.
* 2-Methylpropanoyl-CoA <=> [Dihydrolipoyllysine-residue (2-methylpropanoyl)transferase] S-(2-methylpropanoyl)dihydrolipoyllysine. 2-Methylpropanoyl-CoA + Enzyme N6-(dihydrolipoyl)lysine <=> CoA + [Dihydrolipoyllysine-residue (2-methylpropanoyl)transferase] S-(2-methylpropanoyl)dihydrolipoyllysine (R02662, EC 2.3.1.168). Catalysed by 2-oxoisovalerate dehydrogenase E2 component (dihydrolipoyl transacylase): AK972_1820.
* D-Phenylalanine <=> Phenylpyruvate. D-Phenylalanine + H2O + Quinone <=> Phenylpyruvate + Ammonia + Hydroquinone (R01374, EC 1.4.5.1). Catalysed by D-amino-acid dehydrogenase: AK972_0199, AK972_6106.
* Phenylpyruvate <=> 2-Hydroxyphenylacetate. Phenylpyruvate + Oxygen <=> 2-Hydroxyphenylacetate + CO2 (R01372, EC 1.13.11.27). Catalysed by 4-hydroxyphenylpyruvate dioxygenase: AK972_3016.
* 2-Phenylacetamide <=> Phenylacetic acid. 2-Phenylacetamide + H2O <=> Phenylacetic acid + Ammonia (R02540, EC 3.5.1.4). Catalysed by amidase: AK972_2085, AK972_2158, AK972_3607, AK972_3710, AK972_4584.
* Phenylacetic acid <=> Phenylacetaldehyde. Phenylacetaldehyde + NAD+ + H2O <=> Phenylacetic acid + NADH + H+ (R02536, EC 1.2.1.39). Catalysed by phenylacetaldehyde dehydrogenase: AK972_2169, AK972_3770.
* 3-Fumarylpyruvate <=> Fumarate + Pyruvate. 3-Fumarylpyruvate + H2O <=> Fumarate + Pyruvate (R01085, EC 3.7.1.20). Catalysed by fumarylpyruvate hydrolase: AK972_3584.
* L-Phenylalanine <=> N-Acetyl-L-phenylalanine. Acetyl-CoA + L-Phenylalanine <=> CoA + N-Acetyl-L-phenylalanine (R00693, EC 2.3.1.53). Catalysed by L-phenylalanine/L-methionine N-acetyltransferase: AK972_2726.
* L-Phenylalanine <=> 2-Phenylacetamide. L-Phenylalanine + Oxygen <=> 2-Phenylacetamide + CO2 (R00698, EC 1.11.1.21). Catalysed by catalase-peroxidase: AK972_2116.
* L-Phenylalanine <=> L-Tyrosine. Tetrahydrobiopterin + L-Phenylalanine + Oxygen <=> Dihydrobiopterin + L-Tyrosine + H2O (R01795, EC 1.14.16.1). Catalysed by phenylalanine-4-hydroxylase: AK972_1459.
* 4-Hydroxyphenylglyoxylate <=> L-4-Hydroxyphenylglycine. 4-Hydroxyphenylglyoxylate + L-Tyrosine <=> L-4-Hydroxyphenylglycine + 3-(4-Hydroxyphenyl)pyruvate (R06626, EC 2.6.1.103). Catalysed by (S)-3,5-dihydroxyphenylglycine transaminase: AK972_5188.
* 4-Hydroxyphenylacetaldehyde <=> 4-Hydroxyphenylacetate. 4-Hydroxyphenylacetaldehyde + NAD+ + H2O <=> 4-Hydroxyphenylacetate + NADH + H+ (R02695, EC 1.2.1.39). Catalysed by phenylacetaldehyde dehydrogenase: AK972_2169, AK972_3770.
* 4-Hydroxyphenylacetate <=> 3,4-Dihydroxyphenylacetate. 4-Hydroxyphenylacetate + Oxygen + NADH + H+ <=> 3,4-Dihydroxyphenylacetate + NAD+ + H2O (R02698, EC 1.14.14.9). Catalysed by flavin reductase (NADH): AK972_2165; 4-hydroxyphenylacetate 3-hydroxylase, reductase component: AK972_3768; 4-hydroxyphenylacetate 3-monooxygenase: AK972_3769.
* Mandelonitrile <=> Prunasin. Prunasin + H2O <=> Mandelonitrile + D-Glucose (R02558, EC 3.2.1.21). Catalysed by beta-glucosidase: AK972_2904, AK972_4580.
* Prunasin <=> Amygdalin. Prunasin + D-Glucose <=> Amygdalin + H2O (R02985, EC 3.2.1.21). Catalysed by beta-glucosidase: AK972_2904, AK972_4580.
* Quercetin <=> Isoquercitrin. Isoquercitrin + H2O <=> Quercetin + beta-D-Glucose (R13065, EC 3.2.1.21). Catalysed by beta-glucosidase: AK972_2904, AK972_4580.
* 4-Coumaryl alcohol <=> p-Hydroxyphenyl lignin (R04007, EC 1.11.1.21). Catalysed by catalase-peroxidase: AK972_2116.
* Coniferyl alcohol <=> Guaiacyl lignin (R02596, EC 1.11.1.21). Catalysed by catalase-peroxidase: AK972_2116.
* Sinapyl alcohol <=> Syringyl lignin (R03919, EC 1.11.1.21). Catalysed by catalase-peroxidase: AK972_2116.
* Itaconate <=> Itaconyl-CoA. ATP + Itaconate + CoA <=> ADP + Orthophosphate + Itaconyl-CoA (R02404, EC 6.2.1.5). Catalysed by succinyl-CoA synthetase alpha subunit: AK972_1583; succinyl-CoA synthetase beta subunit: AK972_1582.
* Itaconate <=> Itaconyl-CoA. Succinyl-CoA + Itaconate <=> Succinate + Itaconyl-CoA (R02407, EC 2.8.3.-). Catalysed by itaconate CoA-transferase: AK972_2539.
* 2-Deoxy-5-keto-D-gluconic acid 6-phosphate <=> 2-Deoxy-5-keto-D-gluconic acid. 2-Deoxy-5-keto-D-gluconic acid + ATP <=> 2-Deoxy-5-keto-D-gluconic acid 6-phosphate + ADP (R05661, EC 2.7.1.92). Catalysed by 5-dehydro-2-deoxygluconokinase: AK972_2359.
* D-Ribulose 5-phosphate <=> D-Ribulose. ATP + D-Ribulose <=> ADP + D-Ribulose 5-phosphate (R01526, EC 2.7.1.16). Catalysed by ribulokinase: AK972_2070.
* GTP <=> GMP. GTP + H2O <=> GMP + Diphosphate (R00426, EC 3.6.1.9). Catalysed by nucleoside triphosphate diphosphatase: AK972_4387.
* GTP <=> Guanosine 3'-diphosphate 5'-triphosphate. ATP + GTP <=> AMP + Guanosine 3'-diphosphate 5'-triphosphate (R00429, EC 2.7.6.5). Catalysed by GTP pyrophosphokinase: AK972_4388; GTP diphosphokinase / guanosine-3',5'-bis(diphosphate) 3'-diphosphatase: AK972_6081.
* Guanosine 3'-diphosphate 5'-triphosphate <=> Guanosine 3',5'-bis(diphosphate). Guanosine 3'-diphosphate 5'-triphosphate + H2O <=> Guanosine 3',5'-bis(diphosphate) + Orthophosphate (R03409, EC 3.6.1.11, 3.6.1.40). Catalysed by exopolyphosphatase / guanosine-5'-triphosphate,3'-diphosphate pyrophosphatase: AK972_0018.
* Guanosine 3',5'-bis(diphosphate) <=> GDP. Guanosine 3',5'-bis(diphosphate) + H2O <=> GDP + Diphosphate (R00336, EC 3.1.7.2). Catalysed by GTP diphosphokinase / guanosine-3',5'-bis(diphosphate) 3'-diphosphatase: AK972_6081.
* GDP <=> GTP. GTP + Pyruvate <=> GDP + Phosphoenolpyruvate (R00430, EC 2.7.1.40). Catalysed by pyruvate kinase: AK972_1075, AK972_1551.
* GTP <=> 3',5'-Cyclic GMP. GTP <=> 3',5'-Cyclic GMP + Diphosphate (R00434, EC 4.6.1.1). Catalysed by adenylate cyclase, class 1: AK972_6137.
* Guanine <=> GMP. GMP + Diphosphate <=> Guanine + 5-Phospho-alpha-D-ribose 1-diphosphate (R01229, EC 2.4.2.22, 2.4.2.8). Catalysed by hypoxanthine phosphoribosyltransferase: AK972_0747; xanthine phosphoribosyltransferase: AK972_6112.
* Xanthine <=> Xanthosine 5'-phosphate. Xanthosine 5'-phosphate + Diphosphate <=> Xanthine + 5-Phospho-alpha-D-ribose 1-diphosphate (R02142, EC 2.4.2.22, 2.4.2.8). Catalysed by hypoxanthine phosphoribosyltransferase: AK972_0747; xanthine phosphoribosyltransferase: AK972_6112.
* Xanthosine 5'-phosphate <=> Xanthosine. Xanthosine 5'-phosphate + H2O <=> Xanthosine + Orthophosphate (R02719, EC 3.1.3.5). Catalysed by 5'-nucleotidase: AK972_4116; 5'/3'-nucleotidase: AK972_4692.
* Xanthosine <=> Xanthine. Xanthosine + Orthophosphate <=> Xanthine + alpha-D-Ribose 1-phosphate (R02297, EC 2.4.2.1). Catalysed by purine/pyrimidine-nucleoside phosphorylase: AK972_1686.
* dGTP <=> dGMP. dGTP + H2O <=> dGMP + Diphosphate (R01855, EC 3.6.1.-). Catalysed by XTP/dITP diphosphohydrolase: AK972_0158.
* dGTP <=> Deoxyguanosine. dGTP + H2O <=> Deoxyguanosine + Triphosphate (R01856, EC 3.1.5.1). Catalysed by dGTPase: AK972_4081.
* Deoxyguanosine <=> dGMP. dGMP + H2O <=> Deoxyguanosine + Orthophosphate (R01968, EC 3.1.3.5). Catalysed by 5'-nucleotidase: AK972_4116; 5'/3'-nucleotidase: AK972_4692.
* Dihydrofolate <=> Folate. Dihydrofolate + NAD+ <=> Folate + NADH + H+ (R02235, EC 1.5.1.3). Catalysed by dihydrofolate reductase: AK972_0127.
* Folate <=> Tetrahydrofolate. Tetrahydrofolate + 2 NAD+ <=> Folate + 2 NADH + 2 H+ (R00937, EC 1.5.1.3). Catalysed by dihydrofolate reductase: AK972_0127.
* Tetrahydrofolate <=> 10-Formyltetrahydrofolate. 10-Formyltetrahydrofolate + H2O <=> Formate + Tetrahydrofolate (R00944, EC 3.5.1.10). Catalysed by formyltetrahydrofolate deformylase: AK972_0282, AK972_1086.
* Folinic acid <=> 5,10-Methenyltetrahydrofolate. ATP + Folinic acid + H+ <=> ADP + Orthophosphate + 5,10-Methenyltetrahydrofolate (R02301, EC 6.3.3.2). Catalysed by 5-formyltetrahydrofolate cyclo-ligase: AK972_0044.
* Tetrahydrofolate <=> 10-Formyltetrahydrofolate. L-Methionyl-tRNA + 10-Formyltetrahydrofolate <=> Tetrahydrofolate + N-Formylmethionyl-tRNA (R03940, EC 2.1.2.9). Catalysed by methionyl-tRNA formyltransferase: AK972_5914.
* Tetrahydrofolate <=> 5,10-Methenyltetrahydrofolate. 5'-Phosphoribosylglycinamide + 5,10-Methenyltetrahydrofolate + H2O <=> 5'-Phosphoribosyl-N-formylglycinamide + Tetrahydrofolate (R04326, EC 2.1.2.2). Catalysed by phosphoribosylglycinamide formyltransferase 1: AK972_4383.
* Folate <=> Tetrahydrofolate. Tetrahydrofolate + 2 NADP+ <=> Folate + 2 NADPH + 2 H+ (R00940, EC 1.5.1.3). Catalysed by dihydrofolate reductase: AK972_0127.
* Dihydrofolate <=> Folate. Dihydrofolate + NADP+ <=> Folate + NADPH + H+ (R02236, EC 1.5.1.3). Catalysed by dihydrofolate reductase: AK972_0127.
* L-Methionine <=> Methanethiol. O-Acetyl-L-homoserine + Methanethiol <=> L-Methionine + Acetate (R00651, EC 2.5.1.49). Catalysed by O-acetylhomoserine (thiol)-lyase: AK972_5460.
* Thiosulfate <=> Sulfite. Thiosulfate + Cyanide ion <=> Sulfite + Thiocyanate (R01931, EC 2.8.1.1). Catalysed by thiosulfate/3-mercaptopyruvate sulfurtransferase: AK972_0142, AK972_5413; thiosulfate sulfurtransferase: AK972_0352.
* P1,P4-Bis(5'-adenosyl)tetraphosphate <=> ADP. P1,P4-Bis(5'-adenosyl)tetraphosphate + H2O <=> 2 ADP (R00125, EC 3.6.1.41). Catalysed by bis(5'-nucleosyl)-tetraphosphatase (symmetrical): AK972_0353.
* AMP <=> Adenine. AMP + H2O <=> Adenine + D-Ribose 5-phosphate (R00182, EC 3.2.2.4). Catalysed by AMP nucleosidase: AK972_0532; pyrimidine/purine-5'-nucleotide nucleosidase: AK972_4195.
* Adenosine <=> Adenine. Adenosine + Orthophosphate <=> Adenine + alpha-D-Ribose 1-phosphate (R01561, EC 2.4.2.1). Catalysed by purine-nucleoside/S-methyl-5'-thioadenosine phosphorylase / adenosine deaminase: AK972_0630, AK972_5073; purine/pyrimidine-nucleoside phosphorylase: AK972_1686.
* AMP <=> Adenine. AMP + Diphosphate <=> Adenine + 5-Phospho-alpha-D-ribose 1-diphosphate (R00190, EC 2.4.2.7). Catalysed by adenine phosphoribosyltransferase: AK972_4275.
* ATP <=> AMP. ATP + H2O <=> AMP + Diphosphate (R00087, EC 3.6.1.9). Catalysed by nucleoside triphosphate diphosphatase: AK972_4387.
* ATP <=> 3',5'-Cyclic AMP. ATP <=> 3',5'-Cyclic AMP + Diphosphate (R00089, EC 4.6.1.1). Catalysed by adenylate cyclase, class 1: AK972_6137.
* 3',5'-Cyclic AMP <=> AMP. 3',5'-Cyclic AMP + H2O <=> AMP (R00191, EC 3.1.4.53). Catalysed by 3',5'-cyclic-AMP phosphodiesterase: AK972_3330, AK972_5423.
* dATP <=> dADP. dATP + Pyruvate <=> dADP + Phosphoenolpyruvate (R01138, EC 2.7.1.40). Catalysed by pyruvate kinase: AK972_1075, AK972_1551.
* dADP <=> dAMP. ATP + dAMP <=> ADP + dADP (R01547, EC 2.7.4.3). Catalysed by adenylate kinase: AK972_4750.
* dAMP <=> Deoxyadenosine. dAMP + H2O <=> Deoxyadenosine + Orthophosphate (R02088, EC 3.1.3.5). Catalysed by 5'-nucleotidase: AK972_4116; 5'/3'-nucleotidase: AK972_4692.
* Dimethyl sulfone <=> Methanesulfonic acid. Dimethyl sulfone + 2 Reduced FMN + 2 Oxygen <=> Methanesulfonic acid + Formaldehyde + 2 FMN + 2 H2O (R10203, EC 1.14.14.35). Catalysed by dimethylsulfone monooxygenase: AK972_2648.
* Methanesulfonic acid <=> Sulfite. Methanesulfonic acid + Reduced FMN + Oxygen <=> FMN + Sulfite + H2O + Formaldehyde (R10206, EC 1.14.14.34, 1.14.14.5). Catalysed by FMN reductase: AK972_0069, AK972_1733; alkanesulfonate monooxygenase: AK972_0071, AK972_1732, AK972_3378.
* L-Methionine <=> Methanethiol. L-Methionine + H2O <=> Methanethiol + Ammonia + 2-Oxobutanoate (R00654, EC 4.4.1.11). Catalysed by methionine-gamma-lyase: AK972_1999.
* L-Methionine <=> L-Methionine S-oxide. L-Methionine + Thioredoxin disulfide + H2O <=> L-Methionine S-oxide + Thioredoxin (R02025, EC 1.8.4.14). Catalysed by L-methionine (R)-S-oxide reductase: AK972_4085.
* Cob(I)yrinate a,c diamide <=> Adenosyl cobyrinate a,c diamide. Cob(I)yrinate a,c diamide + ATP <=> Adenosyl cobyrinate a,c diamide + Triphosphate (R05220, EC 2.5.1.17). Catalysed by cob(I)alamin adenosyltransferase: AK972_1094; cob(I)alamin adenosyltransferase: AK972_4374.
* 1-(5'-Phosphoribosyl)-5-amino-4-imidazolecarboxamide <=> 5-Amino-4-imidazolecarboxyamide. 1-(5'-Phosphoribosyl)-5-amino-4-imidazolecarboxamide + Diphosphate <=> 5-Amino-4-imidazolecarboxyamide + 5-Phospho-alpha-D-ribose 1-diphosphate (R04378, EC 2.4.2.7). Catalysed by adenine phosphoribosyltransferase: AK972_4275.
* Hypoxanthine <=> Adenine. Adenine + H2O <=> Hypoxanthine + Ammonia (R01244, EC 3.5.4.2). Catalysed by adenine deaminase: AK972_5242.
* IMP <=> Hypoxanthine. IMP + Diphosphate <=> Hypoxanthine + 5-Phospho-alpha-D-ribose 1-diphosphate (R01132, EC 2.4.2.8). Catalysed by hypoxanthine phosphoribosyltransferase: AK972_0747.
* Dimethylallyl diphosphate <=> tRNA containing 6-isopentenyladenosine. Dimethylallyl diphosphate + tRNA adenine <=> Diphosphate + tRNA containing 6-isopentenyladenosine (R01122, EC 2.5.1.75). Catalysed by tRNA dimethylallyltransferase: AK972_5401.
* 3-Methyl-2-oxobutanoic acid <=> L-Valine. L-Valine + Pyruvate <=> 3-Methyl-2-oxobutanoic acid + L-Alanine (R01215, EC 2.6.1.66). Catalysed by alanine-synthesizing transaminase: AK972_4091.
* 3-Methyl-2-oxobutanoic acid <=> L-Valine. L-Valine + H2O + NAD+ <=> 3-Methyl-2-oxobutanoic acid + Ammonia + NADH + H+ (R01434, EC 1.4.1.9). Catalysed by leucine dehydrogenase: AK972_4969.
* 3-Methyl-2-oxobutanoic acid <=> [Dihydrolipoyllysine-residue (2-methylpropanoyl)transferase] S-(2-methylpropanoyl)dihydrolipoyllysine. 3-Methyl-2-oxobutanoic acid + Enzyme N6-(lipoyl)lysine <=> [Dihydrolipoyllysine-residue (2-methylpropanoyl)transferase] S-(2-methylpropanoyl)dihydrolipoyllysine + CO2 (R01701, EC 1.2.4.4). Catalysed by 2-oxoisovalerate dehydrogenase E1 component subunit alpha: AK972_1822; 2-oxoisovalerate dehydrogenase E1 component subunit beta: AK972_1821.
* 2-Oxobutanoate <=> 2-(alpha-Hydroxypropyl)thiamine diphosphate. 2-Oxobutanoate + Thiamin diphosphate <=> 2-(alpha-Hydroxypropyl)thiamine diphosphate + CO2 (R10996, EC 1.2.4.4). Catalysed by 2-oxoisovalerate dehydrogenase E1 component subunit alpha: AK972_1822; 2-oxoisovalerate dehydrogenase E1 component subunit beta: AK972_1821.
* 2-(alpha-Hydroxypropyl)thiamine diphosphate <=> Enzyme N6-(S-propyldihydrolipoyl)lysine. 2-(alpha-Hydroxypropyl)thiamine diphosphate + Enzyme N6-(lipoyl)lysine <=> Enzyme N6-(S-propyldihydrolipoyl)lysine + Thiamin diphosphate (R10997, EC 1.2.4.4). Catalysed by 2-oxoisovalerate dehydrogenase E1 component subunit alpha: AK972_1822; 2-oxoisovalerate dehydrogenase E1 component subunit beta: AK972_1821.
* (S)-3-Methyl-2-oxopentanoic acid <=> L-Isoleucine. L-Isoleucine + NAD+ + H2O <=> (S)-3-Methyl-2-oxopentanoic acid + Ammonia + NADH + H+ (R02196, EC 1.4.1.9). Catalysed by leucine dehydrogenase: AK972_4969.
* (S)-3-Methyl-2-oxopentanoic acid <=> [Dihydrolipoyllysine-residue (2-methylpropanoyl)transferase] S-(2-methylbutanoyl)dihydrolipoyllysine. (S)-3-Methyl-2-oxopentanoic acid + Enzyme N6-(lipoyl)lysine <=> [Dihydrolipoyllysine-residue (2-methylpropanoyl)transferase] S-(2-methylbutanoyl)dihydrolipoyllysine + CO2 (R04225, EC 1.2.4.4). Catalysed by 2-oxoisovalerate dehydrogenase E1 component subunit alpha: AK972_1822; 2-oxoisovalerate dehydrogenase E1 component subunit beta: AK972_1821.
* (S)-2-Methylbutanoyl-CoA <=> [Dihydrolipoyllysine-residue (2-methylpropanoyl)transferase] S-(2-methylbutanoyl)dihydrolipoyllysine. (S)-2-Methylbutanoyl-CoA + Enzyme N6-(dihydrolipoyl)lysine <=> CoA + [Dihydrolipoyllysine-residue (2-methylpropanoyl)transferase] S-(2-methylbutanoyl)dihydrolipoyllysine (R03174, EC 2.3.1.168). Catalysed by 2-oxoisovalerate dehydrogenase E2 component (dihydrolipoyl transacylase): AK972_1820.
* alpha-D-Glucose <=> D-Fructose (R00878, EC 5.3.1.5). Catalysed by xylose isomerase: AK972_3611.
* D-Fructose <=> D-Fructose 6-phosphate. ATP + D-Fructose <=> ADP + D-Fructose 6-phosphate (R00760, EC 2.7.1.4). Catalysed by fructokinase: AK972_2660.
* D-Fructose 1-phosphate <=> Glycerone phosphate. D-Fructose 1-phosphate <=> Glycerone phosphate + D-Glyceraldehyde (R02568, EC 4.1.2.13). Catalysed by fructose-bisphosphate aldolase, class II: AK972_0231.
